# Biosynthesis of secondary metabolites - Enterobacter sp. LU1 (part 1 of 2)
KEGG pathway entl01110
Organism: Enterobacter sp. LU1 (Prokaryotes > Bacteria > Enterobacteria > Enterobacter)
Derived from the reference map by orthology, which does not show that the pathway is active here.
Only part of this genome's gene assignments is listed here.
Class: Pathway map

[Valine/isoleucine biosynthesis, pyruvate => valine / 2-oxobutanoate => isoleucine (module M00019, complete in this genome)]
Step 1: Pyruvate <=> (S)-2-Acetolactate. (S)-2-Acetolactate + CO2 <=> 2 Pyruvate (R00226, EC 2.2.1.6). Catalysed by acetolactate synthase I/III small subunit: ilvN (FZF21_06415), ilvN (FZF21_09835); acetolactate synthase II small subunit: ilvM (FZF21_10910).
Step 2: (S)-2-Acetolactate <=> 3-Hydroxy-3-methyl-2-oxobutanoic acid (R05071, EC 1.1.1.86). Catalysed by ketol-acid reductoisomerase: ilvC (FZF21_10935).
Step 3: 3-Hydroxy-3-methyl-2-oxobutanoic acid <=> (R)-2,3-Dihydroxy-3-methylbutanoate. (R)-2,3-Dihydroxy-3-methylbutanoate + NADP+ <=> 3-Hydroxy-3-methyl-2-oxobutanoic acid + NADPH + H+ (R04440, EC 1.1.1.86). Catalysed by ketol-acid reductoisomerase: ilvC.
- Alternative to steps 2-3: (S)-2-Acetolactate => (R)-2,3-Dihydroxy-3-methylbutanoate. (R)-2,3-Dihydroxy-3-methylbutanoate + NADP+ <=> (S)-2-Acetolactate + NADPH + H+ (R04439, EC 1.1.1.86). Catalysed by ketol-acid reductoisomerase: ilvC.
Step 4: (R)-2,3-Dihydroxy-3-methylbutanoate <=> 3-Methyl-2-oxobutanoic acid. (R)-2,3-Dihydroxy-3-methylbutanoate <=> 3-Methyl-2-oxobutanoic acid + H2O (R04441, EC 4.2.1.9). Catalysed by dihydroxy-acid dehydratase: ilvD (FZF21_10920).
Step 5: 3-Methyl-2-oxobutanoic acid <=> L-Valine. L-Valine + 2-Oxoglutarate <=> 3-Methyl-2-oxobutanoic acid + L-Glutamate (R01214, EC 2.6.1.42). Catalysed by branched-chain amino acid aminotransferase: ilvE (FZF21_10915).
Step 6: New starting compound: 2-Oxobutanoate <=> (S)-2-Aceto-2-hydroxybutanoate. Pyruvate + 2-Oxobutanoate <=> (S)-2-Aceto-2-hydroxybutanoate + CO2 (R08648, EC 2.2.1.6). Catalysed by acetolactate synthase I/III small subunit: ilvN; acetolactate synthase II small subunit: ilvM.
Step 7: (S)-2-Aceto-2-hydroxybutanoate <=> (R)-3-Hydroxy-3-methyl-2-oxopentanoate (R05069, EC 1.1.1.86). Catalysed by ketol-acid reductoisomerase: ilvC.
Step 8: (R)-3-Hydroxy-3-methyl-2-oxopentanoate <=> (R)-2,3-Dihydroxy-3-methylpentanoate. (R)-2,3-Dihydroxy-3-methylpentanoate + NADP+ <=> (R)-3-Hydroxy-3-methyl-2-oxopentanoate + NADPH + H+ (R05068, EC 1.1.1.86). Catalysed by ketol-acid reductoisomerase: ilvC.
Step 9: (R)-2,3-Dihydroxy-3-methylpentanoate <=> (S)-3-Methyl-2-oxopentanoic acid. (R)-2,3-Dihydroxy-3-methylpentanoate <=> (S)-3-Methyl-2-oxopentanoic acid + H2O (R05070, EC 4.2.1.9). Catalysed by dihydroxy-acid dehydratase: ilvD.
Step 10: (S)-3-Methyl-2-oxopentanoic acid <=> L-Isoleucine. L-Isoleucine + 2-Oxoglutarate <=> (S)-3-Methyl-2-oxopentanoic acid + L-Glutamate (R02199, EC 2.6.1.42). Catalysed by branched-chain amino acid aminotransferase: ilvE.

[Heme biosynthesis, plants and bacteria, glutamate => heme (module M00121, complete in this genome)]
Step 1: L-Glutamate <=> L-Glutamyl-tRNA(Glu). tRNA(Glu) + L-Glutamate + ATP <=> L-Glutamyl-tRNA(Glu) + Diphosphate + AMP (R05578, EC 6.1.1.17). Catalysed by glutamyl-tRNA synthetase: gltX (FZF21_17125).
Step 2: L-Glutamyl-tRNA(Glu) <=> (S)-4-Amino-5-oxopentanoate. L-Glutamyl-tRNA(Glu) + NADPH + H+ <=> (S)-4-Amino-5-oxopentanoate + tRNA(Glu) + NADP+ (R04109, EC 1.2.1.70). Catalysed by glutamyl-tRNA reductase: hemA (FZF21_19980).
Step 3: (S)-4-Amino-5-oxopentanoate <=> 5-Aminolevulinate. Reaction R02272.
Step 4: 5-Aminolevulinate <=> Porphobilinogen. 2 5-Aminolevulinate <=> Porphobilinogen + 2 H2O (R00036, EC 4.2.1.24). Catalysed by porphobilinogen synthase: hemB (FZF21_05530).
Step 5: Porphobilinogen <=> Hydroxymethylbilane. 4 Porphobilinogen + H2O <=> Hydroxymethylbilane + 4 Ammonia (R00084, EC 2.5.1.61). Catalysed by hydroxymethylbilane synthase: hemC (FZF21_09085).
Step 6: Hydroxymethylbilane <=> Uroporphyrinogen III. Hydroxymethylbilane <=> Uroporphyrinogen III + H2O (R03165, EC 4.2.1.75). Catalysed by uroporphyrinogen-III synthase: hemD (FZF21_09090).
Step 7: Uroporphyrinogen III <=> Coproporphyrinogen III. Uroporphyrinogen III <=> Coproporphyrinogen III + 4 CO2 (R03197, EC 4.1.1.37). Catalysed by uroporphyrinogen decarboxylase: hemE (FZF21_08680).
Step 8: Coproporphyrinogen III <=> Protoporphyrinogen IX. Coproporphyrinogen III + Oxygen <=> Protoporphyrinogen IX + 2 CO2 + 2 H2O (R03220, EC 1.3.3.3). Catalysed by coproporphyrinogen III oxidase: hemF (FZF21_16985). Alternatively: Coproporphyrinogen III + 2 S-Adenosyl-L-methionine <=> Protoporphyrinogen IX + 2 CO2 + 2 L-Methionine + 2 5'-Deoxyadenosine (R06895, EC 1.3.98.3). Catalysed by oxygen-independent coproporphyrinogen III oxidase: hemN (FZF21_10340).
Step 9: Protoporphyrinogen IX <=> Protoporphyrin. Protoporphyrinogen IX + 3 Quinone <=> Protoporphyrin + 3 Hydroquinone (R09489, EC 1.3.5.3). Catalysed by menaquinone-dependent protoporphyrinogen oxidase: hemG (FZF21_11185).
Step 10: Protoporphyrin <=> Heme. Protoporphyrin + Fe2+ <=> Heme + 2 H+ (R00310, EC 4.98.1.1). Catalysed by protoporphyrin/coproporphyrin ferrochelatase: hemH (FZF21_04885).

[Histidine biosynthesis, PRPP => histidine (module M00026, complete in this genome)]
Step 1: 5-Phospho-alpha-D-ribose 1-diphosphate <=> 1-(5-Phospho-D-ribosyl)-ATP. 1-(5-Phospho-D-ribosyl)-ATP + Diphosphate <=> ATP + 5-Phospho-alpha-D-ribose 1-diphosphate (R01071, EC 2.4.2.17). Catalysed by ATP phosphoribosyltransferase: hisG (FZF21_18545).
Step 2: 1-(5-Phospho-D-ribosyl)-ATP <=> Phosphoribosyl-AMP. Reaction R04035.
Step 3: Phosphoribosyl-AMP <=> 5-(5-Phospho-D-ribosylaminoformimino)-1-(5-phosphoribosyl)-imidazole-4-carboxamide. Reaction R04037.
Step 4: 5-(5-Phospho-D-ribosylaminoformimino)-1-(5-phosphoribosyl)-imidazole-4-carboxamide <=> N-(5'-Phospho-D-1'-ribulosylformimino)-5-amino-1-(5''-phospho-D-ribosyl)-4-imidazolecarboxamide. Reaction R04640.
Step 5: N-(5'-Phospho-D-1'-ribulosylformimino)-5-amino-1-(5''-phospho-D-ribosyl)-4-imidazolecarboxamide <=> D-erythro-1-(Imidazol-4-yl)glycerol 3-phosphate. N-(5'-Phospho-D-1'-ribulosylformimino)-5-amino-1-(5''-phospho-D-ribosyl)-4-imidazolecarboxamide + L-Glutamine <=> D-erythro-1-(Imidazol-4-yl)glycerol 3-phosphate + 1-(5'-Phosphoribosyl)-5-amino-4-imidazolecarboxamide + L-Glutamate (R04558, EC 4.3.2.10). Catalysed by imidazole glycerol-phosphate synthase subunit HisF: hisF (FZF21_18515); imidazole glycerol-phosphate synthase subunit HisH: hisH (FZF21_18525).
Step 6: D-erythro-1-(Imidazol-4-yl)glycerol 3-phosphate <=> 3-(Imidazol-4-yl)-2-oxopropyl phosphate. D-erythro-1-(Imidazol-4-yl)glycerol 3-phosphate <=> 3-(Imidazol-4-yl)-2-oxopropyl phosphate + H2O (R03457, EC 4.2.1.19). Catalysed by imidazoleglycerol-phosphate dehydratase / histidinol-phosphatase: hisB (FZF21_18530).
Step 7: 3-(Imidazol-4-yl)-2-oxopropyl phosphate <=> L-Histidinol phosphate. L-Histidinol phosphate + 2-Oxoglutarate <=> 3-(Imidazol-4-yl)-2-oxopropyl phosphate + L-Glutamate (R03243, EC 2.6.1.9). Catalysed by histidinol-phosphate aminotransferase: hisC (FZF21_18535).
Step 8: L-Histidinol phosphate <=> L-Histidinol. L-Histidinol phosphate + H2O <=> L-Histidinol + Orthophosphate (R03013, EC 3.1.3.15). Catalysed by imidazoleglycerol-phosphate dehydratase / histidinol-phosphatase: hisB.
Step 9: L-Histidinol <=> L-Histidinal. L-Histidinol + NAD+ <=> L-Histidinal + NADH + H+ (R03012, EC 1.1.1.23). Catalysed by histidinol dehydrogenase: hisD (FZF21_18540).
Step 10: L-Histidinal <=> L-Histidine. L-Histidinal + H2O + NAD+ <=> L-Histidine + NADH + H+ (R01163, EC 1.1.1.23). Catalysed by histidinol dehydrogenase: hisD.

[Menaquinone biosynthesis, chorismate (+ polyprenyl-PP) => menaquinol (module M00116, complete in this genome)]
Step 1: Chorismate <=> Isochorismate (R01717, EC 5.4.4.2). Catalysed by menaquinone-specific isochorismate synthase: menF (FZF21_17590).
Step 2: Isochorismate <=> 2-Succinyl-5-enolpyruvyl-6-hydroxy-3-cyclohexene-1-carboxylate. Isochorismate + 2-Oxoglutarate <=> 2-Succinyl-5-enolpyruvyl-6-hydroxy-3-cyclohexene-1-carboxylate + CO2 (R08165, EC 2.2.1.9). Catalysed by 2-succinyl-5-enolpyruvyl-6-hydroxy-3-cyclohexene-1-carboxylate synthase: menD (FZF21_17595).
Step 3: 2-Succinyl-5-enolpyruvyl-6-hydroxy-3-cyclohexene-1-carboxylate <=> (1R,6R)-6-Hydroxy-2-succinylcyclohexa-2,4-diene-1-carboxylate. Reaction R08166.
Step 4: (1R,6R)-6-Hydroxy-2-succinylcyclohexa-2,4-diene-1-carboxylate <=> 2-Succinylbenzoate. 2-Succinylbenzoate + H2O <=> (1R,6R)-6-Hydroxy-2-succinylcyclohexa-2,4-diene-1-carboxylate (R04031, EC 4.2.1.113). Catalysed by o-succinylbenzoate synthase: menC (FZF21_17610).
Step 5: 2-Succinylbenzoate <=> 2-Succinylbenzoyl-CoA. ATP + 2-Succinylbenzoate + CoA <=> AMP + Diphosphate + 2-Succinylbenzoyl-CoA (R04030, EC 6.2.1.26). Catalysed by o-succinylbenzoate---CoA ligase: menE (FZF21_17615).
Step 6: 2-Succinylbenzoyl-CoA <=> 1,4-Dihydroxy-2-naphthoyl-CoA. 2-Succinylbenzoyl-CoA <=> 1,4-Dihydroxy-2-naphthoyl-CoA + H2O (R07263, EC 4.1.3.36). Catalysed by naphthoate synthase: menB (FZF21_17605).
Step 7: 1,4-Dihydroxy-2-naphthoyl-CoA <=> 1,4-Dihydroxy-2-naphthoate. 1,4-Dihydroxy-2-naphthoyl-CoA + H2O <=> 1,4-Dihydroxy-2-naphthoate + CoA (R07262, EC 3.1.2.28). Catalysed by 1,4-dihydroxy-2-naphthoyl-CoA hydrolase: menI (FZF21_00805).
Step 8: 1,4-Dihydroxy-2-naphthoate + all-trans-Polyprenyl diphosphate <=> Demethylmenaquinol. all-trans-Polyprenyl diphosphate + 1,4-Dihydroxy-2-naphthoate <=> Demethylmenaquinol + Diphosphate + CO2 (R10757, EC 2.5.1.74). Catalysed by 1,4-dihydroxy-2-naphthoate polyprenyltransferase: menA (FZF21_10715).
Step 9: Demethylmenaquinol <=> Menaquinol. Reaction R09736.

[Shikimate pathway, phosphoenolpyruvate + erythrose-4P => chorismate (module M00022, complete in this genome)]
Step 1: Phosphoenolpyruvate + D-Erythrose 4-phosphate <=> 2-Dehydro-3-deoxy-D-arabino-heptonate 7-phosphate. Phosphoenolpyruvate + D-Erythrose 4-phosphate + H2O <=> 2-Dehydro-3-deoxy-D-arabino-heptonate 7-phosphate + Orthophosphate (R01826, EC 2.5.1.54). Catalysed by 3-deoxy-7-phosphoheptulonate synthase: aroH (FZF21_00845), aroG (FZF21_03240), aroF (FZF21_16020).
Step 2: 2-Dehydro-3-deoxy-D-arabino-heptonate 7-phosphate <=> 3-Dehydroquinate. 2-Dehydro-3-deoxy-D-arabino-heptonate 7-phosphate <=> 3-Dehydroquinate + Orthophosphate (R03083, EC 4.2.3.4). Catalysed by 3-dehydroquinate synthase: aroB (FZF21_11960).
Step 3: 3-Dehydroquinate <=> 3-Dehydroshikimate. 3-Dehydroquinate <=> 3-Dehydroshikimate + H2O (R03084, EC 4.2.1.10). Catalysed by 3-dehydroquinate dehydratase II: aroQ (FZF21_12520).
Step 4: 3-Dehydroshikimate <=> Shikimate. Reaction R02413.
Step 5: Shikimate <=> Shikimate 3-phosphate. ATP + Shikimate <=> ADP + Shikimate 3-phosphate (R02412, EC 2.7.1.71). Catalysed by shikimate kinase: aroL (FZF21_05445), aroK (FZF21_11955).
Step 6: Shikimate 3-phosphate <=> 5-O-(1-Carboxyvinyl)-3-phosphoshikimate. Phosphoenolpyruvate + Shikimate 3-phosphate <=> Orthophosphate + 5-O-(1-Carboxyvinyl)-3-phosphoshikimate (R03460, EC 2.5.1.19). Catalysed by 3-phosphoshikimate 1-carboxyvinyltransferase: aroA (FZF21_02325).
Step 7: 5-O-(1-Carboxyvinyl)-3-phosphoshikimate <=> Chorismate. 5-O-(1-Carboxyvinyl)-3-phosphoshikimate <=> Chorismate + Orthophosphate (R01714, EC 4.2.3.5). Catalysed by chorismate synthase: aroC (FZF21_17270).

[Ubiquinone biosynthesis, prokaryotes, chorismate (+ polyprenyl-PP) => ubiquinol (module M00117, complete in this genome)]
Step 1: Chorismate <=> 4-Hydroxybenzoate. Reaction R01302.
Step 2: 4-Hydroxybenzoate + all-trans-Polyprenyl diphosphate <=> 4-Hydroxy-3-polyprenylbenzoate. all-trans-Polyprenyl diphosphate + 4-Hydroxybenzoate <=> 4-Hydroxy-3-polyprenylbenzoate + Diphosphate (R05000, EC 2.5.1.39). Catalysed by 4-hydroxybenzoate polyprenyltransferase: ubiA (FZF21_08495).
Step 3: 4-Hydroxy-3-polyprenylbenzoate <=> 2-Polyprenylphenol. Reaction R04985.
Step 4: 2-Polyprenylphenol <=> 2-Polyprenyl-6-hydroxyphenol. 2-Polyprenylphenol + NADPH + H+ + Oxygen <=> 2-Polyprenyl-6-hydroxyphenol + NADP+ + H2O (R08768, EC 1.14.13.240). Catalysed by 2-polyprenylphenol 6-hydroxylase: ubiI (FZF21_14285).
Step 5: 2-Polyprenyl-6-hydroxyphenol <=> 2-Polyprenyl-6-methoxyphenol. 2-Polyprenyl-6-hydroxyphenol + S-Adenosyl-L-methionine <=> 2-Polyprenyl-6-methoxyphenol + S-Adenosyl-L-homocysteine (R08769, EC 2.1.1.222). Catalysed by 2-polyprenyl-6-hydroxyphenyl methylase / 3-demethylubiquinone-9 3-methyltransferase: ubiG (FZF21_17695).
Step 6: 2-Polyprenyl-6-methoxyphenol <=> 2-Methoxy-6-all-trans-polyprenyl-1,4-benzoquinol. 2-Polyprenyl-6-methoxyphenol + Oxygen <=> 2-Methoxy-6-all-trans-polyprenyl-1,4-benzoquinol + H2O (R12658, EC 1.14.13.-). Catalysed by 2-octaprenyl-6-methoxyphenol hydroxylase: ubiH (FZF21_14280).
Step 7: 2-Methoxy-6-all-trans-polyprenyl-1,4-benzoquinol <=> 5-Methoxy-2-methyl-3-(all-trans-polyprenyl)benzene-1,4-diol. Reaction R09737.
Step 8: 5-Methoxy-2-methyl-3-(all-trans-polyprenyl)benzene-1,4-diol <=> 3-Demethylubiquinol. 5-Methoxy-2-methyl-3-(all-trans-polyprenyl)benzene-1,4-diol + Reduced acceptor + Oxygen <=> 3-Demethylubiquinol + Acceptor + H2O (R12067, EC 1.14.99.60). Catalysed by 3-demethoxyubiquinol 3-hydroxylase: ubiF (FZF21_03610).
Step 9: 3-Demethylubiquinol <=> Ubiquinol. S-Adenosyl-L-methionine + 3-Demethylubiquinol <=> S-Adenosyl-L-homocysteine + Ubiquinol (R12657, EC 2.1.1.64). Catalysed by 2-polyprenyl-6-hydroxyphenyl methylase / 3-demethylubiquinone-9 3-methyltransferase: ubiG.

[Threonine biosynthesis, aspartate => homoserine => threonine (module M00018, complete in this genome)]
Step 1: L-Aspartate <=> 4-Phospho-L-aspartate. ATP + L-Aspartate <=> ADP + 4-Phospho-L-aspartate (R00480, EC 2.7.2.4). Catalysed by aspartate kinase: lysC (FZF21_08565); bifunctional aspartokinase / homoserine dehydrogenase 1: thrA (FZF21_06750).
Step 2: 4-Phospho-L-aspartate <=> L-Aspartate 4-semialdehyde. L-Aspartate 4-semialdehyde + Orthophosphate + NADP+ <=> 4-Phospho-L-aspartate + NADPH + H+ (R02291, EC 1.2.1.11). Catalysed by aspartate-semialdehyde dehydrogenase: asd (FZF21_11775).
Step 3: L-Aspartate 4-semialdehyde <=> L-Homoserine. L-Homoserine + NAD+ <=> L-Aspartate 4-semialdehyde + NADH + H+ (R01773, EC 1.1.1.3). Catalysed by bifunctional aspartokinase / homoserine dehydrogenase 1: thrA. Alternatively: L-Homoserine + NADP+ <=> L-Aspartate 4-semialdehyde + NADPH + H+ (R01775, EC 1.1.1.3). Catalysed by bifunctional aspartokinase / homoserine dehydrogenase 1: thrA.
Step 4: L-Homoserine <=> O-Phospho-L-homoserine. ATP + L-Homoserine <=> ADP + O-Phospho-L-homoserine (R01771, EC 2.7.1.39). Catalysed by homoserine kinase: thrB (FZF21_06745).
Step 5: O-Phospho-L-homoserine <=> L-Threonine. O-Phospho-L-homoserine + H2O <=> L-Threonine + Orthophosphate (R01466, EC 4.2.3.1). Catalysed by threonine synthase: thrC (FZF21_06740).

[Glyoxylate cycle (module M00012, complete in this genome)]
Step 1: Acetyl-CoA + Oxaloacetate <=> Citrate. Citrate + CoA <=> Acetyl-CoA + H2O + Oxaloacetate (R00351, EC 2.3.3.1). Catalysed by citrate synthase: FZF21_03400.
Step 2: Citrate <=> cis-Aconitate. Citrate <=> cis-Aconitate + H2O (R01325, EC 4.2.1.3). Catalysed by aconitate hydratase 2 / 2-methylisocitrate dehydratase: acnB (FZF21_06215).
Step 3: cis-Aconitate <=> Isocitrate. Isocitrate <=> cis-Aconitate + H2O (R01900, EC 4.2.1.3). Catalysed by aconitate hydratase 2 / 2-methylisocitrate dehydratase: acnB.
Step 4: Isocitrate <=> Glyoxylate. Isocitrate <=> Succinate + Glyoxylate (R00479, EC 4.1.3.1). Catalysed by isocitrate/methylisocitrate lyase: aceA (FZF21_08615).
Step 5: Acetyl-CoA + Glyoxylate => (S)-Malate. Reaction R00472 or R00473 then R10612.
Step 6: (S)-Malate <=> Oxaloacetate. (S)-Malate + NAD+ <=> Oxaloacetate + NADH + H+ (R00342, EC 1.1.1.37). Catalysed by malate dehydrogenase: mdh (FZF21_12620).

[Trehalose biosynthesis, D-glucose-1P => trehalose (module M00565, complete in this genome)]
Step 1: D-Glucose 1-phosphate <=> ADP-glucose. ATP + D-Glucose 1-phosphate <=> Diphosphate + ADP-glucose (R00948, EC 2.7.7.27). Catalysed by glucose-1-phosphate adenylyltransferase: glgC (FZF21_11790).
Step 2: ADP-glucose <=> Amylose. ADP-glucose + Amylose <=> ADP + Amylose (R02421, EC 2.4.1.21). Catalysed by starch synthase: glgA (FZF21_11795).
Step 3: Amylose <=> Starch. Reaction R02110.
Step 4: Starch <=> Maltodextrin. Starch + n H2O <=> (n+1) Maltodextrin (R11261, EC 3.2.1.68). Catalysed by isoamylase: glgX (FZF21_21250).
Step 5: Maltodextrin <=> 1-alpha-D-[(1->4)-alpha-D-Glucosyl](n-1)-alpha-D-glucopyranoside (R01824, EC 5.4.99.15). Catalysed by (1->4)-alpha-D-glucan 1-alpha-D-glucosylmutase: treY (FZF21_21245).
Step 6: 1-alpha-D-[(1->4)-alpha-D-Glucosyl](n-1)-alpha-D-glucopyranoside <=> alpha,alpha-Trehalose. 1-alpha-D-[(1->4)-alpha-D-Glucosyl](n-1)-alpha-D-glucopyranoside + H2O <=> alpha,alpha-Trehalose + Maltodextrin (R11256, EC 3.2.1.141). Catalysed by maltooligosyltrehalose trehalohydrolase: treZ (FZF21_21240).

[Tryptophan biosynthesis, chorismate => tryptophan (module M00023, complete in this genome)]
Step 1: Chorismate <=> Anthranilate. Chorismate + Ammonia <=> Anthranilate + Pyruvate + H2O (R00985, EC 4.1.3.27). Catalysed by anthranilate synthase/phosphoribosyltransferase: trpD (FZF21_20300). Alternatively: Chorismate + L-Glutamine <=> Anthranilate + Pyruvate + L-Glutamate (R00986, EC 4.1.3.27). Catalysed by anthranilate synthase/phosphoribosyltransferase: trpD.
Step 2: Anthranilate <=> N-(5-Phospho-D-ribosyl)anthranilate. N-(5-Phospho-D-ribosyl)anthranilate + Diphosphate <=> Anthranilate + 5-Phospho-alpha-D-ribose 1-diphosphate (R01073, EC 2.4.2.18). Catalysed by anthranilate synthase/phosphoribosyltransferase: trpD.
Step 3: N-(5-Phospho-D-ribosyl)anthranilate <=> 1-(2-Carboxyphenylamino)-1-deoxy-D-ribulose 5-phosphate. Reaction R03509.
Step 4: 1-(2-Carboxyphenylamino)-1-deoxy-D-ribulose 5-phosphate <=> Indoleglycerol phosphate. Reaction R03508.
Step 5: Indoleglycerol phosphate <=> L-Tryptophan. L-Serine + Indoleglycerol phosphate <=> L-Tryptophan + D-Glyceraldehyde 3-phosphate + H2O (R02722, EC 4.2.1.20). Catalysed by tryptophan synthase alpha chain: trpA (FZF21_20285).

[C5 isoprenoid biosynthesis, non-mevalonate pathway (module M00096, complete in this genome)]
Step 1: D-Glyceraldehyde 3-phosphate + Pyruvate <=> 1-Deoxy-D-xylulose 5-phosphate. Reaction R05636.
Step 2: 1-Deoxy-D-xylulose 5-phosphate <=> 2-C-Methyl-D-erythritol 4-phosphate. 2-C-Methyl-D-erythritol 4-phosphate + NADP+ <=> 1-Deoxy-D-xylulose 5-phosphate + NADPH + H+ (R05688, EC 1.1.1.267). Catalysed by 1-deoxy-D-xylulose-5-phosphate reductoisomerase: ispC (FZF21_05935).
Step 3: 2-C-Methyl-D-erythritol 4-phosphate <=> 4-(Cytidine 5'-diphospho)-2-C-methyl-D-erythritol. Reaction R05633.
Step 4: 4-(Cytidine 5'-diphospho)-2-C-methyl-D-erythritol <=> 2-Phospho-4-(cytidine 5'-diphospho)-2-C-methyl-D-erythritol. Reaction R05634.
Step 5: 2-Phospho-4-(cytidine 5'-diphospho)-2-C-methyl-D-erythritol <=> 2-C-Methyl-D-erythritol 2,4-cyclodiphosphate. Reaction R05637.
Step 6: 2-C-Methyl-D-erythritol 2,4-cyclodiphosphate <=> 1-Hydroxy-2-methyl-2-butenyl 4-diphosphate. 2-C-Methyl-D-erythritol 2,4-cyclodiphosphate + 2 Reduced ferredoxin <=> 1-Hydroxy-2-methyl-2-butenyl 4-diphosphate + H2O + 2 Oxidized ferredoxin (R08689, EC 1.17.7.1). Catalysed by (E)-4-hydroxy-3-methylbut-2-enyl-diphosphate synthase: ispG (FZF21_16660). Alternatively: 1-Hydroxy-2-methyl-2-butenyl 4-diphosphate + H2O + Oxidized flavodoxin <=> 2-C-Methyl-D-erythritol 2,4-cyclodiphosphate + Reduced flavodoxin (R10859, EC 1.17.7.3). Catalysed by (E)-4-hydroxy-3-methylbut-2-enyl-diphosphate synthase: ispG.
Step 7: 1-Hydroxy-2-methyl-2-butenyl 4-diphosphate <=> Isopentenyl diphosphate. Reaction R05884.
Step 8: Isopentenyl diphosphate <=> Dimethylallyl diphosphate (R01123, EC 5.3.3.2). Catalysed by isopentenyl-diphosphate Delta-isomerase: idi (FZF21_14390).

[Leucine biosynthesis, 2-oxoisovalerate => 2-oxoisocaproate (module M00432, complete in this genome)]
Step 1: 3-Methyl-2-oxobutanoic acid + Acetyl-CoA <=> alpha-Isopropylmalate. alpha-Isopropylmalate + CoA <=> Acetyl-CoA + 3-Methyl-2-oxobutanoic acid + H2O (R01213, EC 2.3.3.13). Catalysed by 2-isopropylmalate synthase: leuA (FZF21_06435), leuA (FZF21_15320).
Step 2: alpha-Isopropylmalate <=> (2R,3S)-3-Isopropylmalate. alpha-Isopropylmalate <=> 2-Isopropylmaleate + H2O (R03968, EC 4.2.1.33). Catalysed by 3-isopropylmalate/(R)-2-methylmalate dehydratase large subunit: leuC (FZF21_06445); 3-isopropylmalate/(R)-2-methylmalate dehydratase small subunit: leuD (FZF21_06450). Then: (2R,3S)-3-Isopropylmalate <=> 2-Isopropylmaleate + H2O (R04001, EC 4.2.1.33). Catalysed by 3-isopropylmalate/(R)-2-methylmalate dehydratase large subunit: leuC; 3-isopropylmalate/(R)-2-methylmalate dehydratase small subunit: leuD.
Step 3: (2R,3S)-3-Isopropylmalate => 4-Methyl-2-oxopentanoate. (2R,3S)-3-Isopropylmalate + NAD+ <=> (2S)-2-Isopropyl-3-oxosuccinate + NADH + H+ (R04426, EC 1.1.1.85). Catalysed by 3-isopropylmalate dehydrogenase: leuB (FZF21_06440). Then: 4-Methyl-2-oxopentanoate + CO2 <=> (2S)-2-Isopropyl-3-oxosuccinate (R01652). Non-enzymatic.

[Phenylalanine biosynthesis, chorismate => phenylpyruvate => phenylalanine (module M00024, complete in this genome)]
Step 1: Chorismate <=> Prephenate (R01715, EC 5.4.99.5). Catalysed by chorismate mutase / prephenate dehydratase: pheA (FZF21_16035); chorismate mutase / prephenate dehydrogenase: tyrA (FZF21_16025).
Step 2: Prephenate <=> Phenylpyruvate. Prephenate <=> Phenylpyruvate + H2O + CO2 (R01373, EC 4.2.1.51). Catalysed by chorismate mutase / prephenate dehydratase: pheA.
Step 3: Phenylpyruvate <=> L-Phenylalanine. L-Phenylalanine + 2-Oxoglutarate <=> Phenylpyruvate + L-Glutamate (R00694, EC 2.6.1.57, 2.6.1.9). Catalysed by histidinol-phosphate aminotransferase: hisC; aromatic-amino-acid transaminase: tyrB (FZF21_08425).

[C10-C20 isoprenoid biosynthesis, bacteria (module M00364, complete in this genome)]
Step 1: Dimethylallyl diphosphate + Isopentenyl diphosphate <=> Geranyl diphosphate. Dimethylallyl diphosphate + Isopentenyl diphosphate <=> Diphosphate + Geranyl diphosphate (R01658, EC 2.5.1.1). Catalysed by farnesyl diphosphate synthase: ispA (FZF21_05280).
Step 2: Geranyl diphosphate + Isopentenyl diphosphate <=> trans,trans-Farnesyl diphosphate. Geranyl diphosphate + Isopentenyl diphosphate <=> Diphosphate + trans,trans-Farnesyl diphosphate (R02003, EC 2.5.1.10). Catalysed by farnesyl diphosphate synthase: ispA.
Step 3: trans,trans-Farnesyl diphosphate + Isopentenyl diphosphate <=> Geranylgeranyl diphosphate. Reaction R02061.

[dTDP-L-Rha biosynthesis, Glc-1P => dTDP-L-Rha (module M00793, complete in this genome)]
Step 1: D-Glucose 1-phosphate <=> dTDP-glucose. Reaction R02328.
Step 2: dTDP-glucose <=> dTDP-4-oxo-6-deoxy-D-glucose. dTDP-glucose <=> dTDP-4-oxo-6-deoxy-D-glucose + H2O (R06513, EC 4.2.1.46). Catalysed by dTDP-glucose 4,6-dehydratase: rfbB (FZF21_18430).
Step 3: dTDP-4-oxo-6-deoxy-D-glucose <=> dTDP-4-dehydro-beta-L-rhamnose. Reaction R06514.
Step 4: dTDP-4-dehydro-beta-L-rhamnose <=> dTDP-L-rhamnose. dTDP-L-rhamnose + NADP+ <=> dTDP-4-dehydro-beta-L-rhamnose + NADPH + H+ (R02777, EC 1.1.1.133). Catalysed by dTDP-4-dehydrorhamnose reductase: rfbD (FZF21_18435).

[Siroheme biosynthesis, glutamyl-tRNA => siroheme (module M00846, partly present)]
Step 1: L-Glutamyl-tRNA(Glu) <=> (S)-4-Amino-5-oxopentanoate. Reaction R04109 (hemA), as in step 2 of module M00121.
Step 2: (S)-4-Amino-5-oxopentanoate <=> 5-Aminolevulinate. Reaction R02272.
Step 3: 5-Aminolevulinate <=> Porphobilinogen. Reaction R00036 (hemB), as in step 4 of module M00121.
Step 4: Porphobilinogen <=> Hydroxymethylbilane. Reaction R00084 (hemC), as in step 5 of module M00121.
Step 5: Hydroxymethylbilane <=> Uroporphyrinogen III. Reaction R03165 (hemD), as in step 6 of module M00121.
Step 6: Uroporphyrinogen III <=> Precorrin 2. 2 S-Adenosyl-L-methionine + Uroporphyrinogen III <=> 2 S-Adenosyl-L-homocysteine + Precorrin 2 (R03194, EC 2.1.1.107). Catalysed by uroporphyrin-III C-methyltransferase / precorrin-2 dehydrogenase / sirohydrochlorin ferrochelatase: cobA (FZF21_11995), cobA (FZF21_14950); uroporphyrin-III C-methyltransferase: hemX (FZF21_09095).
Step 7: Precorrin 2 <=> Sirohydrochlorin. Precorrin 2 + NAD+ <=> Sirohydrochlorin + NADH + H+ (R03947, EC 1.3.1.76). Catalysed by uroporphyrin-III C-methyltransferase / precorrin-2 dehydrogenase / sirohydrochlorin ferrochelatase: cobA.
Step 8: Sirohydrochlorin <=> Siroheme. Siroheme + 2 H+ <=> Fe2+ + Sirohydrochlorin (R02864, EC 4.99.1.4). Catalysed by uroporphyrin-III C-methyltransferase / precorrin-2 dehydrogenase / sirohydrochlorin ferrochelatase: cobA.

[Lysine biosynthesis, DAP aminotransferase pathway, aspartate => lysine (module M00527, partly present)]
Step 1: L-Aspartate <=> 4-Phospho-L-aspartate. Reaction R00480 (lysC, thrA), as in step 1 of module M00018.
Step 2: 4-Phospho-L-aspartate <=> L-Aspartate 4-semialdehyde. Reaction R02291 (asd), as in step 2 of module M00018.
Step 3: L-Aspartate 4-semialdehyde <=> (2S,4S)-4-Hydroxy-2,3,4,5-tetrahydrodipicolinate. Reaction R10147.
Step 4: (2S,4S)-4-Hydroxy-2,3,4,5-tetrahydrodipicolinate <=> 2,3,4,5-Tetrahydrodipicolinate. 2,3,4,5-Tetrahydrodipicolinate + NAD+ + H2O <=> (2S,4S)-4-Hydroxy-2,3,4,5-tetrahydrodipicolinate + NADH + H+ (R04198, EC 1.17.1.8). Catalysed by 4-hydroxy-tetrahydrodipicolinate reductase: dapB (FZF21_06600). Alternatively: 2,3,4,5-Tetrahydrodipicolinate + NADP+ + H2O <=> (2S,4S)-4-Hydroxy-2,3,4,5-tetrahydrodipicolinate + NADPH + H+ (R04199, EC 1.17.1.8). Catalysed by 4-hydroxy-tetrahydrodipicolinate reductase: dapB.
Step 5: 2,3,4,5-Tetrahydrodipicolinate <=> LL-2,6-Diaminoheptanedioate. Reaction R07613.
Step 6: LL-2,6-Diaminoheptanedioate <=> meso-2,6-Diaminoheptanedioate (R02735, EC 5.1.1.7). Catalysed by diaminopimelate epimerase: dapF (FZF21_09065).
Step 7: meso-2,6-Diaminoheptanedioate <=> L-Lysine. meso-2,6-Diaminoheptanedioate <=> L-Lysine + CO2 (R00451, EC 4.1.1.20). Catalysed by diaminopimelate decarboxylase: lysA (FZF21_14605).

[Riboflavin biosynthesis, plants and bacteria, GTP => riboflavin/FMN/FAD (module M00125, partly present)]
Step 1: GTP <=> 2,5-Diamino-6-(5-phospho-D-ribosylamino)pyrimidin-4(3H)-one. GTP + 4 H2O <=> Formate + 2,5-Diamino-6-(5-phospho-D-ribosylamino)pyrimidin-4(3H)-one + 2 Orthophosphate (R00425, EC 3.5.4.25). Catalysed by GTP cyclohydrolase II: ribA (FZF21_20430).
Step 2: 2,5-Diamino-6-(5-phospho-D-ribosylamino)pyrimidin-4(3H)-one <=> 5-Amino-6-(5'-phosphoribosylamino)uracil. 2,5-Diamino-6-(5-phospho-D-ribosylamino)pyrimidin-4(3H)-one + H2O <=> 5-Amino-6-(5'-phosphoribosylamino)uracil + Ammonia (R03459, EC 3.5.4.26). Catalysed by diaminohydroxyphosphoribosylaminopyrimidine deaminase / 5-amino-6-(5-phosphoribosylamino)uracil reductase: ribD (FZF21_05310).
Step 3: 5-Amino-6-(5'-phosphoribosylamino)uracil <=> 5-Amino-6-(5'-phospho-D-ribitylamino)uracil. 5-Amino-6-(5'-phospho-D-ribitylamino)uracil + NADP+ <=> 5-Amino-6-(5'-phosphoribosylamino)uracil + NADPH + H+ (R03458, EC 1.1.1.193). Catalysed by diaminohydroxyphosphoribosylaminopyrimidine deaminase / 5-amino-6-(5-phosphoribosylamino)uracil reductase: ribD.
Step 4: 5-Amino-6-(5'-phospho-D-ribitylamino)uracil <=> 5-Amino-6-(1-D-ribitylamino)uracil. 5-Amino-6-(5'-phospho-D-ribitylamino)uracil + H2O <=> 5-Amino-6-(1-D-ribitylamino)uracil + Orthophosphate (R07280, EC 3.1.3.104). Catalysed by FMN hydrolase / 5-amino-6-(5-phospho-D-ribitylamino)uracil phosphatase: yigB (FZF21_09050).
Step 5: New starting compound: D-Ribulose 5-phosphate <=> L-3,4-Dihydroxybutan-2-one 4-phosphate. D-Ribulose 5-phosphate <=> L-3,4-Dihydroxybutan-2-one 4-phosphate + Formate (R07281, EC 4.1.99.12). Catalysed by 3,4-dihydroxy 2-butanone 4-phosphate synthase: ribB (FZF21_13580).
Step 6: 5-Amino-6-(1-D-ribitylamino)uracil + L-3,4-Dihydroxybutan-2-one 4-phosphate <=> 6,7-Dimethyl-8-(D-ribityl)lumazine. 5-Amino-6-(1-D-ribitylamino)uracil + L-3,4-Dihydroxybutan-2-one 4-phosphate <=> 6,7-Dimethyl-8-(D-ribityl)lumazine + 2 H2O + Orthophosphate (R04457, EC 2.5.1.78). Catalysed by 6,7-dimethyl-8-ribityllumazine synthase: ribE (FZF21_05305).
Step 7: 6,7-Dimethyl-8-(D-ribityl)lumazine <=> Riboflavin. Reaction R00066.
Step 8: Riboflavin <=> FMN. Reaction R00549.
Step 9: FMN <=> FAD. Reaction R00161.

[Ornithine-ammonia cycle (module M00978, partly present)]
Step 1: Ammonia <=> L-Glutamine. ATP + L-Glutamate + Ammonia <=> ADP + Orthophosphate + L-Glutamine (R00253, EC 6.3.1.2). Catalysed by glutamine synthetase: glnA (FZF21_10360).
Step 2: L-Glutamine <=> Carbamoyl phosphate. 2 ATP + L-Glutamine + HCO3- + H2O <=> 2 ADP + Orthophosphate + L-Glutamate + Carbamoyl phosphate (R00575, EC 6.3.5.5). Catalysed by carbamoyl-phosphate synthase large subunit: carB (FZF21_06590); carbamoyl-phosphate synthase small subunit: carA (FZF21_06595).
Step 3: Carbamoyl phosphate <=> L-Citrulline. Carbamoyl phosphate + L-Ornithine <=> Orthophosphate + L-Citrulline (R01398, EC 2.1.3.3). Catalysed by ornithine carbamoyltransferase: argF (FZF21_07375), argF (FZF21_07420).
Step 4: L-Citrulline <=> N-(L-Arginino)succinate. ATP + L-Citrulline + L-Aspartate <=> AMP + Diphosphate + N-(L-Arginino)succinate (R01954, EC 6.3.4.5). Catalysed by argininosuccinate synthase: argG (FZF21_12965).
Step 5: N-(L-Arginino)succinate <=> L-Arginine. N-(L-Arginino)succinate <=> Fumarate + L-Arginine (R01086, EC 4.3.2.1). Catalysed by argininosuccinate lyase: argH (FZF21_10805).
Step 6: L-Arginine <=> CO2 + Ammonia. Reaction R13308.

[Pantothenate biosynthesis, valine/L-aspartate => pantothenate (module M00119, partly present)]
Step 1: L-Valine <=> 3-Methyl-2-oxobutanoic acid. Reaction R01214 (ilvE), as in step 5 of module M00019.
Step 2: 3-Methyl-2-oxobutanoic acid <=> 2-Dehydropantoate. 5,10-Methylenetetrahydrofolate + 3-Methyl-2-oxobutanoic acid + H2O <=> Tetrahydrofolate + 2-Dehydropantoate (R01226, EC 2.1.2.11). Catalysed by 3-methyl-2-oxobutanoate hydroxymethyltransferase: panB (FZF21_06105).
Step 3: 2-Dehydropantoate <=> (R)-Pantoate. Reaction R02472.
Step 4: New starting compound: L-Aspartate <=> beta-Alanine. L-Aspartate <=> beta-Alanine + CO2 (R00489, EC 4.1.1.11). Catalysed by aspartate 1-decarboxylase: panD (FZF21_06115).
Step 5: (R)-Pantoate + beta-Alanine <=> Pantothenate. ATP + (R)-Pantoate + beta-Alanine <=> AMP + Diphosphate + Pantothenate (R02473, EC 6.3.2.1). Catalysed by pantoate--beta-alanine ligase: panC (FZF21_06110).

[Further reactions]
- 3-Oxo-OPC8-CoA <=> OPC6-CoA. OPC6-CoA + Acetyl-CoA <=> CoA + 3-Oxo-OPC8-CoA (R07891, EC 2.3.1.16). Catalysed by acetyl-CoA acyltransferase: fadA (FZF21_11160), fadI (FZF21_17245).
- 3-Oxo-OPC6-CoA <=> OPC4-CoA. OPC4-CoA + Acetyl-CoA <=> CoA + 3-Oxo-OPC6-CoA (R07895, EC 2.3.1.16). Catalysed by acetyl-CoA acyltransferase: fadA, fadI.
- 3-Oxo-OPC4-CoA <=> (+)-7-Isojasmonic acid CoA. (+)-7-Isojasmonic acid CoA + Acetyl-CoA <=> CoA + 3-Oxo-OPC4-CoA (R07899, EC 2.3.1.16). Catalysed by acetyl-CoA acyltransferase: fadA, fadI.
- Acetyl-CoA <=> Acetoacetyl-CoA. 2 Acetyl-CoA <=> CoA + Acetoacetyl-CoA (R00238, EC 2.3.1.16). Catalysed by acetyl-CoA acyltransferase: fadA, fadI.
- 2-Phosphoglycolate <=> Glycolate. 2-Phosphoglycolate + H2O <=> Glycolate + Orthophosphate (R01334, EC 3.1.3.18). Catalysed by phosphoglycolate phosphatase: gph (FZF21_11980).
- Hydrogen peroxide <=> Oxygen. 2 Hydrogen peroxide <=> Oxygen + 2 H2O (R00009, EC 1.11.1.6). Catalysed by catalase: katE (FZF21_01015).
- Hydroxypyruvate <=> D-Glycerate. D-Glycerate + NAD+ <=> Hydroxypyruvate + NADH + H+ (R01388, EC 1.1.1.81). Catalysed by glyoxylate/hydroxypyruvate/2-ketogluconate reductase: ghrB (FZF21_08895); glyoxylate/hydroxypyruvate reductase: ghrA (FZF21_01825).
- Hydroxypyruvate <=> D-Glycerate. D-Glycerate + NADP+ <=> Hydroxypyruvate + NADPH + H+ (R01392, EC 1.1.1.79, 1.1.1.81). Catalysed by glyoxylate/hydroxypyruvate/2-ketogluconate reductase: ghrB; glyoxylate/hydroxypyruvate reductase: ghrA.
- Glycine <=> Ammonia. Glycine + Tetrahydrofolate + NAD+ <=> 5,10-Methylenetetrahydrofolate + Ammonia + CO2 + NADH + H+ (R01221, EC 1.4.1.27). Catalysed by dihydrolipoyl dehydrogenase: lpdA (FZF21_06230); glycine cleavage system T protein (aminomethyltransferase): gcvT (FZF21_14290); glycine cleavage system H protein: gcvH (FZF21_14295).
- 3,4-Dihydroxy-L-phenylalanine <=> 4,5-seco-Dopa. 3,4-Dihydroxy-L-phenylalanine + Oxygen <=> 4,5-seco-Dopa (R08836, EC 1.13.11.-). Catalysed by 4,5-DOPA dioxygenase extradiol: ygiD (FZF21_13610).
- D-Fructose 6-phosphate <=> D-Mannose 6-phosphate. D-Mannose 6-phosphate <=> D-Fructose 6-phosphate (R00772, EC 5.3.1.8). Catalysed by mannose-1-phosphate guanylyltransferase / mannose-6-phosphate isomerase: FZF21_18470.
